One subsystem of GCA_002925905.1 (dienerlab/2026_strain_course), a genome-scale metabolic model of an organism or community that the file does not name: 5 reactions and 2 genes.

reaction | equation | compartment | EC | gene rule | PMID
hypotaurine:NAD+ oxidoreductase | H2O + NAD + Hypotaurine ⇌ H+ + NADH + Taurine | cytosol | 1.14.13.8 | PRDB01000002_1_43 | -
N,N-dimethylaniline,NADPH:oxygen oxidoreductase(N-oxide-forming) | H+ + O2 + NADPH + N,N-Dimethylaniline ⇌ H2O + NADP + N,N-Dimethylaniline N-oxide | cytosol | 1.14.13.8 | PRDB01000002_1_43 | -
N,N,N-trimethylamine,NADPH:oxygen oxidoreductase (N-oxide-forming) | O2 + NADH + (CH3)3N → H2O + NAD + (CH3)3NO | cytosol | 1.14.13.8 | PRDB01000002_1_43 | -
tamoxifen,NADPH:oxygen oxidoreductase (N-oxide-forming) | O2 + NADPH + Tamoxifen ⇌ H2O + NADP + Tamoxifen N-oxide | cytosol | 1.14.13.8 | PRDB01000002_1_43 | -
(R)-4'-Phosphopantothenate:L-cysteine ligase | ATP + L-Cysteine + 4-phosphopantothenate → PPi + 2 H+ + AMP + (R)-4'-Phosphopantothenoyl-L-cysteine | cytosol | 6.3.2.5 | PRDB01000001_1_90 | -

Genes: PRDB01000002_1_43, PRDB01000001_1_90

Subsystem: taurine biosynthesis II